serinebiosynthesis in an organism or community that the file does not name
Subsystem of PlantCoreMetabolism v1.3.0 (cropsinsilico/tissue-specific-FBA-models), a genome-scale metabolic model of an organism or community that the file does not name. It holds 3 reactions and 11 genes.

1. PGLYCDEHYDROG-RXN:Phosphoglycerate dehydrogenase, EC 1.1.1.95
   3-Phosphoglycerate + NAD ⇌ H+ + 3-P-HYDROXYPYRUVATE + NADH  (plastid)
   Genes: Glyma.08G223300 or Glyma.07G003400 or Glyma.20G129400 or Glyma.13G372200 or Glyma.10G261400

2. PSERTRANSAM-RXN:Phosphoserine aminotransferase, EC 2.6.1.52
   L-Glutamate + 3-P-HYDROXYPYRUVATE ⇌ 3-P-SERINE + 2-KETOGLUTARATE  (plastid)
   Genes: Glyma.01G159800 or Glyma.11G084400 or Glyma.02G041900 or Glyma.19G232600

3. RXN0-5114:NIL, EC 3.1.3.3
   3-P-SERINE + H2O → L-Serine + Pi  (plastid)
   Genes: Glyma.04G162700 or Glyma.06G203300

Genes: Glyma.08G223300, Glyma.07G003400, Glyma.20G129400, Glyma.13G372200, Glyma.10G261400, Glyma.01G159800, Glyma.11G084400, Glyma.02G041900, Glyma.19G232600, Glyma.04G162700, Glyma.06G203300